One subsystem of Nostoc-punctiforme (paromita98/RECONSTRUCTION-OF-GENOME-SCALE-METABOLIC-MODEL), a genome-scale metabolic model of Nostoc punctiforme: 7 reactions and 5 genes.

1. pyruvate:NAD+ 2-oxidoreductase (CoA-acetylating), EC 1.8.1.4, 1.6.4.3
   Pyruvate + NAD + CoA -> CO2 + NADH + Acetyl-CoA  (cytosol)
   Genes: NC_010628_1_2422876_2421491 or NC_010628_1_4363140_4361776 or NC_010628_1_5243916_5242528

2. glycine synthase, EC 1.4.4.2
   NAD + Glycine + Tetrahydrofolate -> CO2 + NH3 + NADH + 5-10-Methylenetetrahydrofolate  (cytosol)
   Genes: NC_010628_1_4728833_4725978 or NC_010628_1_2422876_2421491 or NC_010628_1_4363140_4361776 or NC_010628_1_4730701_4729619 or NC_010628_1_5243916_5242528

3. Dihydrolipoamide:NAD+ oxidoreductase, EC 1.8.1.4, 1.6.4.3
   NAD + Dihydrolipoamide <-> H+ + NADH + Lipoamide  (cytosol)
   Genes: NC_010628_1_2422876_2421491 or NC_010628_1_4363140_4361776 or NC_010628_1_5243916_5242528

4. 2-oxoadipate dehydrogenase complex, EC 1.8.1.4, 1.6.4.3
   H+ + NAD + CoA + 2-Oxoadipate -> CO2 + NADH + Glutaryl-CoA  (cytosol)
   Genes: NC_010628_1_2422876_2421491 or NC_010628_1_4363140_4361776 or NC_010628_1_5243916_5242528

5. dihydrolipoylprotein:NAD+ oxidoreductase, EC 1.8.1.4, 1.6.4.3
   NAD + Dihydrolipolprotein <-> H+ + NADH + Lipoylprotein  (cytosol)
   Genes: NC_010628_1_2422876_2421491 or NC_010628_1_4363140_4361776 or NC_010628_1_5243916_5242528

6. 2-Oxoglutarate dehydrogenase complex, EC 1.8.1.4, 1.6.4.3
   NAD + 2-Oxoglutarate + CoA -> CO2 + NADH + Succinyl-CoA  (cytosol)
   Genes: NC_010628_1_2422876_2421491 or NC_010628_1_4363140_4361776 or NC_010628_1_5243916_5242528

7. enzyme N6-(dihydrolipoyl)lysine:NAD+ oxidoreductase, EC 1.8.1.4, 1.6.4.3
   NAD + Dihydrolipoamide-E <-> H+ + NADH + Enzyme N6-(lipoyl)lysine  (cytosol)
   Genes: NC_010628_1_2422876_2421491 or NC_010628_1_4363140_4361776 or NC_010628_1_5243916_5242528

Subsystem: 2-oxoglutarate decarboxylation to succinyl-CoA